model_1 (rafaefarrukh/BSc_Thesis): Anaplerotic Reactions
Organism: an organism or community that the file does not name
6 reactions and 7 genes.
The model file names no subsystems; reactions are grouped by the subsystem or pathway that their identifiers have in BiGG, VMH, KEGG or MetaCyc, so a group may be only a fragment of its pathway.

1. Isocitrate lyase (ICL), EC 4.1.3.1
   Isocitrate -> Glyoxylate + Succinate  (cytosol)
   Genes: BHNFPM_00442

2. Malate synthase (MALS), EC 2.3.3.9
   Acetyl-CoA + Glyoxylate + H2O -> CoA + H+ + L-Malate  (cytosol)
   Genes: BHNFPM_00441

3. Malic enzyme (NADP) (ME2), EC 1.1.1.40
   L-Malate + NADP+ -> CO2 + NADPH + Pyruvate  (cytosol)
   Genes: BHNFPM_03219

4. Inorganic diphosphatase (PPA), EC 3.6.1.1
   H2O + Diphosphate -> H+ + 2 Phosphate  (cytosol)
   Genes: BHNFPM_03225 or BHNFPM_03830

5. Phosphoenolpyruvate carboxylase (PPC), EC 4.1.1.31
   CO2 + H2O + Phosphoenolpyruvate -> H+ + Oxaloacetate + Phosphate  (cytosol)
   Genes: BHNFPM_02097

6. Phosphoenolpyruvate carboxykinase (PPCK), EC 4.1.1.49
   ATP + Oxaloacetate -> ADP + CO2 + Phosphoenolpyruvate  (cytosol)
   Genes: BHNFPM_03323